One subsystem of Path2Models BMID000000141609, a genome-scale metabolic model of Rhizobium loti (strain MAFF303099): 30 reactions and 73 genes.
The model assigns no subsystems; reactions are grouped by the KEGG pathway of their KEGG reaction, so a group may be only a fragment of its pathway. Arrows are two-way because the pipeline did not curate directions.

reaction | equation | compartment | EC | gene rule | PMID
Acetyl-CoA:acetyl-CoA C-acetyltransferase | CoA + acetoacetyl-CoA(4-) ⇌ 2 acetyl-CoA(4-) | intracellular | 2.3.1.16, 2.3.1.9 | mlr3847 or mlr5628 or mlr7614 | -
(E)-Glutaconate CoA-transferase | H(+) + 2-hydroxyglutarate(2-) + acetyl-CoA(4-) ⇌ acetate + 2-Hydroxyglutaryl-CoA | intracellular | 2.8.3.12 | mll4181 or mll4183 | -
Butanoyl-CoA:acetate CoA-transferase | acetyl-CoA(4-) + butyrate ⇌ butanoyl-CoA + acetate | intracellular | 2.8.3.8 | - | -
Butanoyl-CoA:oxygen 2-oxidoreductase | H(+) + crotonoyl-CoA(4-) + FADH2 ⇌ H(+) + butanoyl-CoA + FAD | intracellular | 1.3.3.6, 1.3.8.1, 1.3.8.7, 1.3.99.-, 1.3.99.2, 1.3.99.3 | mll3094 or mll5430 or mlr5042 or mlr5626 | -
Butanoyl-CoA:(acceptor) 2,3-oxidoreductase | H(+) + NADH(2-) + crotonoyl-CoA(4-) ⇌ butanoyl-CoA + NAD(+) | intracellular | 1.3.1.44, 1.3.8.1, 1.3.99.2 | mll3094 or mll5430 or mlr5042 or mlr5626 | -
(S)-3-Hydroxybutanoyl-CoA:NAD+ oxidoreductase | H(+) + NADH(2-) + acetoacetyl-CoA(4-) ⇌ (S)-3-hydroxybutanoyl-CoA(4-) + NAD(+) | intracellular | 1.1.1.157, 1.1.1.211, 1.1.1.35 | mll4199 or mlr5629 or mlr3490 or mlr6793 | -
(S)-3-Hydroxybutanoyl-CoA hydro-lyase | H2O + crotonoyl-CoA(4-) ⇌ (S)-3-hydroxybutanoyl-CoA(4-) | intracellular | 4.2.1.-, 4.2.1.116, 4.2.1.17, 4.2.1.55 | mll5584 or mlr5629 or MetaCyc_GJ9L_807_MONOMER or MetaCyc_GJ9L_2371_MONOMER or MetaCyc_GJ9L_3269_MONOMER or MetaCyc_GJ9L_4413_MONOMER or MetaCyc_GJ9L_6710_MONOMER | -
(S)-3-Hydroxybutanoyl-CoA 3-epimerase | (R)-3-hydroxybutanoyl-CoA(4-) ⇌ (S)-3-hydroxybutanoyl-CoA(4-) | intracellular | 5.1.2.3 | mlr5629 | -
(S)-3-Hydroxybutanoyl-CoA:NADP+ oxidoreductase | H(+) + acetoacetyl-CoA(4-) + NADPH ⇌ (S)-3-hydroxybutanoyl-CoA(4-) + NADP(+) | intracellular | 1.1.1.157, 1.1.1.35 | mlr3490 or mlr6793 or mll4199 or mlr5629 | -
Succinate-semialdehyde:NADP+ oxidoreductase | 2 H(+) + succinate(2-) + NADPH ⇌ 4-oxobutanoate + H2O + NADP(+) | intracellular | 1.2.1.16, 1.2.1.79 | mll1168 or mll5719 or mll5809 or mll7043 or MetaCyc_GJ9L_935_MONOMER or MetaCyc_GJ9L_4478_MONOMER or MetaCyc_GJ9L_4556_MONOMER or MetaCyc_GJ9L_4842_MONOMER or MetaCyc_GJ9L_4854_MONOMER or MetaCyc_GJ9L_5587_MONOMER or MetaCyc_GJ9L_5657_MONOMER | -
(R)-3-Hydroxybutanoyl-CoA:NADP+ oxidoreductase | H(+) + acetoacetyl-CoA(4-) + NADPH ⇌ (R)-3-hydroxybutanoyl-CoA(4-) + NADP(+) | intracellular | 1.1.1.36 | mlr3848 | -
R04254 | CoA + poly(3-hydroxybutyrate) ⇌ (R)-3-hydroxybutanoyl-CoA(4-) | intracellular | 2.3.1.- | mlr0937 | -
(3R)-3-Hydroxybutanoyl-CoA hydro-lyase | H2O + crotonoyl-CoA(4-) ⇌ (R)-3-hydroxybutanoyl-CoA(4-) | intracellular | 1.1.1.36, 4.2.1.55 | MetaCyc_GJ9L_2371_MONOMER | -
R03545 | H(+) + butanal + NADPH ⇌ butan-1-ol + NADP(+) | intracellular | 1.1.1.- | mlr1689 | -
R03544 | H(+) + NADH(2-) + butanal ⇌ butan-1-ol + NAD(+) | intracellular | 1.1.1.- | mlr1689 | -
(R)-3-Hydroxybutanoate:NAD+ oxidoreductase | (R)-3-hydroxybutanoate + NAD(+) ⇌ H(+) + NADH(2-) + acetoacetate | intracellular | 1.1.1.30 | mll3632 or mlr2400 or MetaCyc_GJ9L_2842_MONOMER or MetaCyc_GJ9L_4092_MONOMER or MetaCyc_GJ9L_1878_MONOMER | -
Acetoacetate:CoA ligase (AMP-forming) | diphosphate(3-) + acetoacetyl-CoA(4-) + AMP ⇌ CoA + acetoacetate + ATP | intracellular | 6.2.1.16 | mlr6539 | -
Succinate-semialdehyde:NAD+ oxidoreductase | 2 H(+) + NADH(2-) + succinate(2-) ⇌ 4-oxobutanoate + H2O + NAD(+) | intracellular | 1.2.1.16, 1.2.1.24 | mll1168 or mll5719 or mll5809 or mll7043 | -
(R)-Malate:NAD+ oxidoreductase (decarboxylating) | (R)-malate(2-) + NAD(+) ⇌ NADH(2-) + CO(2) + pyruvate | intracellular | 1.1.1.83 | mll7044 | -
pyruvate:pyruvate acetaldehydetransferase (decarboxylating) | H(+) + 2 pyruvate ⇌ CO(2) + 2-acetyllactate | intracellular | 2.2.1.6, 4.1.3.18 | mll1432 or mll1433 or mll3567 or mlr1615 or mlr5207 or mlr6648 or mlr7164 or MetaCyc_GJ9L_1142_MONOMER or MetaCyc_GJ9L_3875_MONOMER or MetaCyc_GJ9L_5264_MONOMER or MetaCyc_GJ9L_5688_MONOMER or MetaCyc_GJ9L_1141_MONOMER or MetaCyc_GJ9L_1283_MONOMER | -
pyruvate:ferredoxin 2-oxidoreductase (CoA-acetylating) | H(+) + CO(2) + reduced ferredoxin + acetyl-CoA(4-) ⇌ CoA + oxidized ferredoxin + pyruvate | intracellular | 1.2.7.-, 1.2.7.1 | mll3627 or mll3628 or mll3629 or mll4296 or mll4470 or mlr0383 or mlr0384 or mlr0385 or mlr0388 or mlr9539 | -
4-aminobutyrate transaminase (pyruvate dependent) | 4-oxobutanoate + L-alanine zwitterion ⇌ 4-aminobutanoate + pyruvate | intracellular | 2.6.1.-, 2.6.1.96 | mlr5521 | -
4-aminobutanoate:2-oxoglutarate aminotransferase | 4-oxobutanoate + L-glutamate ⇌ 4-aminobutanoate + 2-oxoglutarate | intracellular | 2.6.1.19 | mlr5521 or MetaCyc_GJ9L_4322_MONOMER | -
Acetyl-CoA:formate C-acetyltransferase | CoA + pyruvate ⇌ acetyl-CoA(4-) + formate | intracellular | 1.97.1.4, 2.3.1.54 | mll3627 or mll3628 or mll3629 or mll4296 or mll4470 or mlr0383 or mlr0384 or mlr0385 or mlr0388 or mlr9539 | -
Glutaconyl-1-CoA carboxy-lyase | H(+) + trans-glutaconyl-CoA ⇌ CO(2) + crotonoyl-CoA(4-) | intracellular | 1.3.8.6, 4.1.1.70 | MetaCyc_GJ9L_2240_MONOMER | -
(R,R)-Butane-2,3-diol:NAD+ oxidoreductase | H(+) + NADH(2-) + (R)-acetoin ⇌ (R,R)-butane-2,3-diol + NAD(+) | intracellular | 1.1.1.4 | MetaCyc_GJ9L_4026_MONOMER | -
(S,S)-butane-2,3-diol:NAD+ oxidoreductase | H(+) + NADH(2-) + (S)-acetoin ⇌ (S,S)-butane-2,3-diol + NAD(+) | intracellular | 1.1.1.4, 1.1.1.76 | MetaCyc_GJ9L_4026_MONOMER | -
R05118 | (R)-3-[(R)-3-hydroxybutanoyloxy]butanoate + Poly[(R)-3-hydroxybutanoate]x ⇌ H2O + poly(3-hydroxybutyrate) | intracellular | 3.1.1.75 | mll4552 | -
Succinate:ubiquinone oxidoreductase | succinate(2-) + Ubiquinone ⇌ Ubiquinol + fumarate(2-) | intracellular | 1.3.5.1 | mll4260 or mll4263 or mll4265 or mll4266 | -
Maleate cis-trans-isomerase | fumarate(2-) ⇌ maleate(2-) | intracellular | 5.2.1.1 | mlr7137 | -

Subsystem: Butanoate metabolism